Cardiolipin Biosynthesis CL(22:5(7Z,10Z,13Z,16Z,19Z)/22:6(4Z,7Z,10Z,13Z,16Z,19Z)/16:0/14:0) (SMP0287714)

Organism: Homo sapiens
Category: Metabolite Pathway / Metabolic

Description
Cardiolipin (CL) is an important component of the inner mitochondrial membrane where it constitutes about 20% of the total lipid composition. It is essential for the optimal function of numerous enzymes that are involved in mitochondrial energy metabolism (Wikipedia). Cardiolipin biosynthesis occurs mainly in the mitochondria, but there also exists an alternative synthesis route for CDP-diacylglycerol that takes place in the endoplasmic reticulum. This second route may supplement this pathway. All membrane-localized enzymes are coloured dark green in the image. First, dihydroxyacetone phosphate (or glycerone phosphate) from glycolysis is used by the cytosolic enzyme glycerol-3-phosphate dehydrogenase [NAD(+)] to synthesize sn-glycerol 3-phosphate. Second, the mitochondrial outer membrane enzyme glycerol-3-phosphate acyltransferase esterifies an acyl-group to the sn-1 position of sn-glycerol 3-phosphate to form 1-acyl-sn-glycerol 3-phosphate (lysophosphatidic acid or LPA). Third, the enzyme 1-acyl-sn-glycerol-3-phosphate acyltransferase converts LPA into phosphatidic acid (PA or 1,2-diacyl-sn-glycerol 3-phosphate) by esterifying an acyl-group to the sn-2 position of the glycerol backbone. PA is then transferred to the inner mitochondrial membrane to continue cardiolipin synthesis. Fourth, magnesium-dependent phosphatidate cytidylyltransferase catalyzes the conversion of PA into CDP-diacylglycerol. Fifth, CDP-diacylglycerol--glycerol-3-phosphate 3-phosphatidyltransferase synthesizes phosphatidylglycerophosphate (PGP). Sixth, phosphatidylglycerophosphatase and protein-tyrosine phosphatase dephosphorylates PGP to form phosphatidylglycerol (PG). Last, cardiolipin synthase catalyzes the synthesis of cardiolipin by transferring a phosphatidyl group from a second CDP-diacylglycerol to PG. It requires a divalent metal cation cofactor.

References
PMID 16678169, PMID 21173190, PMID 22409430, PMID 18238778, PMID 16460752, PMID 24549054, PMID 7772607, PMID 14702039, PMID 17974005